photorespiration in an organism or community that the file does not name
Subsystem of PlantCoreMetabolism v2.0.0 (sshameer/Sorghum), a genome-scale metabolic model of an organism or community that the file does not name. It holds 9 reactions.

reaction | equation | compartment | EC | gene rule | PMID
GLY3KIN-RXN:Glycerate kinase | 0.1 aATP + Glycerate + 0.9 ATP → 0.9 H+ + 3-Phosphoglycerate + 0.8 ADP + 0.2 aADP | plastid | 2.7.1.31 | - | -
RXN-961:NIL | D-RIBULOSE-15-P2 + OXYGEN-MOLECULE → 3-Phosphoglycerate + 2 H+ + CPD-67 | plastid | 4.1.1.- | - | -
GPH-RXN:Phosphoglycolate phosphatase | H2O + CPD-67 → Glycolate + Pi | plastid | 3.1.3.18 | - | -
GLYOHMETRANS-RXN:NIL | L-Serine + Tetrahydrofolate ⇌ Glycine + H2O + METHYLENE-THF | cytoplasm | 2.1.2.1 | - | -
GLYOHMETRANS-RXN:NIL | L-Serine + Tetrahydrofolate ⇌ H2O + METHYLENE-THF + Glycine | mitochondrion | 2.1.2.1 | - | -
GCVMULTI-RXN:NIL | Glycine + NAD + Tetrahydrofolate → CARBON-DIOXIDE + METHYLENE-THF + NADH + NH3 | mitochondrion | - | - | -
GLYOHMETRANS-RXN:NIL | Tetrahydrofolate + L-Serine ⇌ Glycine + H2O + METHYLENE-THF | plastid | 2.1.2.1 | - | -
RXN-969:NIL | Glycolate + OXYGEN-MOLECULE → Glyoxalate + HYDROGEN-PEROXIDE | peroxisome | 1.1.3.15 | - | -
GLYCINE-AMINOTRANSFERASE-RXN:Glycine aminotransferase | L-Glutamate + Glyoxalate ⇌ 2-KETOGLUTARATE + Glycine | peroxisome | 2.6.1.4 | - | -